Butanoate metabolism in Escherichia coli chi7122
Subsystem of AGORA2 Escherichia coli chi7122, a genome-scale metabolic model of Escherichia coli chi7122, version 2.01. It holds 9 reactions and 10 genes.

- (S)-3-hydroxybutanoyl-CoA(4-) <=> (R)-3-hydroxybutanoyl-CoA(4-) in the cytosol. (S)-3-Hydroxybutanoyl-coa[c] 3-epimerase (EC 5.1.2.3), encoded by (BN16_RS10270 or BN16_RS02905) or (BN16_RS02905 or BN16_RS10270).
- Acetoacetyl-CoA + Acetate <=> Acetoacetate + Acetyl-CoA in the cytosol. Acetyl-CoA:acetoacetyl-CoA transferase, reversible (EC 2.8.3.8), encoded by (BN16_RS10825 or BN16_RS13330) and (BN16_RS13330 or BN16_RS10830).
- (R)-3-hydroxybutyrate + NAD+ <=> Acetoacetate + H+ + NADH in the cytosol. (R)-3-Hydroxybutanoate:NAD+ oxidoreductase (EC 1.1.1.30), encoded by BN16_RS08330.
- Acetate + Butanoyl-CoA <=> Acetyl-CoA + Butyrate in the cytosol. Acetyl-CoA:butyrate-CoA transferase, reversible (EC 2.8.3.8), encoded by (BN16_RS13330 or BN16_RS10830) and (BN16_RS10825 or BN16_RS13330).
- FAD + glutaryl-CoA(5-) + H+ => crotonoyl-CoA(4-) + CO2 + FADH2 in the cytosol. glutaryl-CoA dehydrogenase (EC 1.3.8.6), no gene assigned.
- crotonoyl-CoA(4-) + H+ + NADH <=> Butanoyl-CoA + NAD+ in the cytosol. acyl-CoA dehydrogenase (butanoyl-CoA) (EC 1.3.8.1), encoded by BN16_RS20370.
- D-Malate + NAD+ => CO2 + NADH + Pyruvate in the cytosol. malate decarboxylating oxidoreductase (decarboxylating) (EC 1.1.1.83), encoded by BN16_RS12840 and BN16_RS12840.
- H2O + NAD+ + Succinic semialdehyde <=> 2 H+ + NADH + Succinate in the cytosol. succinate-semialdehyde dehydrogenase (NAD), reversible (EC 1.2.1.16, 1.2.1.24), encoded by BN16_RS14160.
- H2O + NADP+ + Succinic semialdehyde <=> 2 H+ + NADPH + Succinate in the cytosol. succinate-semialdehyde dehydrogenase (NADP), reversible (EC 1.2.1.16), encoded by BN16_RS08690.

Genes: BN16_RS10270, BN16_RS02905, BN16_RS10825, BN16_RS13330, BN16_RS10830, BN16_RS20370, BN16_RS08330, BN16_RS12840, BN16_RS14160, BN16_RS08690